Generated by homology with MetaCyc database (JunGeng/Microbiota-D3), a genome-scale metabolic model of Acidaminococcus intestini: subsystems with one or two reactions (part 1 of 4)

- L-cysteine + H2O => ammonium + hydrogen sulfide + pyruvate in the system. L-cysteine desulfhydrase;L-cysteine desulfidase (EC 4.4.1.1, 4.4.1.28), encoded by NQ562_RS08815 or NQ562_RS09605.
Subsystem: hydrogen sulfide biosynthesis II (mammalian)

- (S)-lactate + NAD+ <=> NADH + H+ + pyruvate in the system. L-lactate dehydrogenase (EC 1.1.1.27), encoded by NQ562_RS10615 or NQ562_RS02405.
Subsystem: pyruvate fermentation to lactate

- beta-D-fructofuranose 6-phosphate + L-glutamine <=> D-Glucosamine phosphate + L-glutamate in the system. glutamine:fructose-6-phosphate amidotransferase;D-glucosamine-6-phosphate synthase;glutaminemdashfructose-6-phosphate transaminase;glucosamine:fructose-6-phosphate aminotransferase;L-glutaminemdashD-fructose-6-phosphate aminotransferase;glucosamine-fructose-6-phosphate aminotransferase (EC 2.6.1.16), encoded by glmS.
- D-Glucosamine phosphate <=> alpha-D-glucosamine 1-phosphate in the system. phosphoglucosamine mutase (EC 5.4.2.10), encoded by glmM.
Subsystem: CMP-legionaminate biosynthesis I

- D-glucose-6-phosphate <=> beta-D-fructofuranose 6-phosphate in the system. phosphohexose isomerase;phosphoglucose isomerase;glucose-6-phosphate isomerase;Glucose-6-phosphate isomerase;glucose 6-phosphate isomerase (EC 5.3.1.9), encoded by NQ562_RS08985.
- beta-D-fructofuranose 6-phosphate + L-glutamine <=> D-Glucosamine phosphate + L-glutamate in the system. glutamine:fructose-6-phosphate amidotransferase;D-glucosamine-6-phosphate synthase;glutaminemdashfructose-6-phosphate transaminase;glucosamine:fructose-6-phosphate aminotransferase;L-glutaminemdashD-fructose-6-phosphate aminotransferase;glucosamine-fructose-6-phosphate aminotransferase (EC 2.6.1.16), encoded by glmS.
Subsystem: UDP-N-acetyl-D-galactosamine biosynthesis III

- butan-1-ol + NAD+ <=> butan-1-al + NADH + H+ in the system. butanol dehydrogenase;butyraldehyde reductase, encoded by NQ562_RS08690 or WP_009014886.1 or NQ562_RS07860.
Subsystem: butanol and isobutanol biosynthesis (engineered)

- Acyl-[acyl-carrier protein] + 1-stearoyl-sn-glycerol 3-phosphate => 1-Stearoyl-L-Phosphatidate + Acyl carrier protein in the system. 1-acylglycerol-3-phosphate O-acyltransferase (EC 2.3.1.51), encoded by NQ562_RS05625.
Subsystem: oleate biosynthesis III (cyanobacteria)

- CMP-3-deoxy-beta-D-manno-octulosonate + lipid IVA => CMP + alpha-Kdo-(2rarr6)-lipid IVA + H+ in the system. lipid IVA (2-6) 3-deoxy-D-manno-octulosonic acid transferase (EC 2.4.99.12), encoded by lpxK.
- CMP-3-deoxy-beta-D-manno-octulosonate + alpha-Kdo-(2rarr6)-lipid IVA => CMP + alpha-Kdo-(2->4)-alpha-Kdo-(2->6)-lipid IVA + H+ in the system. (KDO)-lipid IVA (2-4) 3-deoxy-D-manno-octulosonic acid transferase;KDO transferase (EC 2.4.99.13), encoded by lpxK.
Subsystem: Kdo transfer to lipid IVA I

- CMP-3-deoxy-beta-D-manno-octulosonate + lipid IVA => CMP + alpha-Kdo-(2rarr6)-lipid IVA + H+ in the system. lipid IVA (2-6) 3-deoxy-D-manno-octulosonic acid transferase (EC 2.4.99.12), encoded by lpxK.
Subsystem: Kdo transfer to lipid IVA II

- isopentenyl diphosphate <=> dimethylallyl diphosphate in the system. isopentenyl-diphosphate Delta-isomerase;isopentenyl-diphosphate delta-isomerase;isopentenyl diphosphate isomerase;isopentenyl pyrophosphate isomerase;IPP isomerase (EC 5.3.3.2), encoded by WP_014128474.1.
- (2E,6E)-farnesyl diphosphate + H2O => (2E,6E)-farnesol + diphosphate in the system. (E,E,)-farnesol synthase;(2E,6E)-farnesyl diphosphate phosphatase (EC 3.1.7.6), encoded by WP_009014786.1.
Subsystem: all-trans-farnesol biosynthesis

- isopentenyl diphosphate <=> dimethylallyl diphosphate in the system. isopentenyl-diphosphate Delta-isomerase;isopentenyl-diphosphate delta-isomerase;isopentenyl diphosphate isomerase;isopentenyl pyrophosphate isomerase;IPP isomerase (EC 5.3.3.2), encoded by WP_014128474.1.
Subsystem: bisabolene biosynthesis (engineered)

- isopentenyl diphosphate <=> dimethylallyl diphosphate in the system. isopentenyl-diphosphate Delta-isomerase;isopentenyl-diphosphate delta-isomerase;isopentenyl diphosphate isomerase;isopentenyl pyrophosphate isomerase;IPP isomerase (EC 5.3.3.2), encoded by WP_014128474.1.
- 2 acetyl-CoA <=> acetoacetyl-CoA + CoA in the system. acetyl-CoA C-acetyltransferase;acetoacetyl-CoA thiolase;acetyl-CoA acetyltransferase;acetoacetyl-CoA beta-ketothiolase (EC 2.3.1.9), encoded by NQ562_RS03535.
Subsystem: isoprene biosynthesis II (engineered)

- isopentenyl diphosphate <=> dimethylallyl diphosphate in the system. isopentenyl-diphosphate Delta-isomerase;isopentenyl-diphosphate delta-isomerase;isopentenyl diphosphate isomerase;isopentenyl pyrophosphate isomerase;IPP isomerase (EC 5.3.3.2), encoded by WP_014128474.1.
- 2 acetyl-CoA <=> acetoacetyl-CoA + CoA in the system. acetyl-CoA C-acetyltransferase;acetoacetyl-CoA thiolase;acetyl-CoA acetyltransferase;acetoacetyl-CoA beta-ketothiolase (EC 2.3.1.9), encoded by NQ562_RS03535.
Subsystem: mevalonate pathway I

- isopentenyl diphosphate <=> dimethylallyl diphosphate in the system. isopentenyl-diphosphate Delta-isomerase;isopentenyl-diphosphate delta-isomerase;isopentenyl diphosphate isomerase;isopentenyl pyrophosphate isomerase;IPP isomerase (EC 5.3.3.2), encoded by WP_014128474.1.
- 2 acetyl-CoA <=> acetoacetyl-CoA + CoA in the system. acetyl-CoA C-acetyltransferase;acetoacetyl-CoA thiolase;acetyl-CoA acetyltransferase;acetoacetyl-CoA beta-ketothiolase (EC 2.3.1.9), encoded by NQ562_RS03535.
Subsystem: mevalonate pathway II (archaea)

- isopentenyl diphosphate <=> dimethylallyl diphosphate in the system. isopentenyl-diphosphate Delta-isomerase;isopentenyl-diphosphate delta-isomerase;isopentenyl diphosphate isomerase;isopentenyl pyrophosphate isomerase;IPP isomerase (EC 5.3.3.2), encoded by WP_014128474.1.
- 2 acetyl-CoA <=> acetoacetyl-CoA + CoA in the system. acetyl-CoA C-acetyltransferase;acetoacetyl-CoA thiolase;acetyl-CoA acetyltransferase;acetoacetyl-CoA beta-ketothiolase (EC 2.3.1.9), encoded by NQ562_RS03535.
Subsystem: mevalonate pathway III (archaea)

- isopentenyl diphosphate <=> dimethylallyl diphosphate in the system. isopentenyl-diphosphate Delta-isomerase;isopentenyl-diphosphate delta-isomerase;isopentenyl diphosphate isomerase;isopentenyl pyrophosphate isomerase;IPP isomerase (EC 5.3.3.2), encoded by WP_014128474.1.
Subsystem: mono-trans, poly-cis decaprenyl phosphate biosynthesis

- isopentenyl diphosphate <=> dimethylallyl diphosphate in the system. isopentenyl-diphosphate Delta-isomerase;isopentenyl-diphosphate delta-isomerase;isopentenyl diphosphate isomerase;isopentenyl pyrophosphate isomerase;IPP isomerase (EC 5.3.3.2), encoded by WP_014128474.1.
Subsystem: trans, trans-farnesyl diphosphate biosynthesis

- IMP + NAD+ + H2O <=> NADH + H+ + XMP in the system. IMP dehydrogenase;inosine-5'-monophosphate dehydrogenase;inosine 5'-monophosphate dehydrogenase (EC 1.1.1.205), encoded by NQ562_RS06080.
Subsystem: adenosine nucleotides degradation I

- IMP + NAD+ + H2O <=> NADH + H+ + XMP in the system. IMP dehydrogenase;inosine-5'-monophosphate dehydrogenase;inosine 5'-monophosphate dehydrogenase (EC 1.1.1.205), encoded by NQ562_RS06080.
Subsystem: inosine 5'-phosphate degradation

- hypoxanthine + 5-phospho-alpha-D-ribose 1-diphosphate => IMP + diphosphate in the system. hypoxanthine phosphoribosyltransferase (EC 2.4.2.8), encoded by hpt.
Subsystem: adenine and adenosine salvage III

- hypoxanthine + 5-phospho-alpha-D-ribose 1-diphosphate => IMP + diphosphate in the system. hypoxanthine phosphoribosyltransferase (EC 2.4.2.8), encoded by hpt.
Subsystem: adenine salvage

- ATP + bacimethrin => AMP + bacimethrin pyrophosphate + H+ in the system. bacimethrin diphosphokinase, encoded by thiD. PMID 24654570.
Subsystem: bacimethrin and bacimethrin pyrophosphate biosynthesis

- (S)-3-hydroxy-3-methylglutaryl-CoA => acetoacetate + acetyl-CoA in the system. hydroxymethylglutaryl-CoA lyase (EC 4.1.3.4), encoded by NQ562_RS01430.
Subsystem: L-leucine degradation I

- (S)-3-hydroxy-3-methylglutaryl-CoA => acetoacetate + acetyl-CoA in the system. hydroxymethylglutaryl-CoA lyase (EC 4.1.3.4), encoded by NQ562_RS01430.
- 2 acetyl-CoA <=> acetoacetyl-CoA + CoA in the system. acetyl-CoA C-acetyltransferase;acetoacetyl-CoA thiolase;acetyl-CoA acetyltransferase;acetoacetyl-CoA beta-ketothiolase (EC 2.3.1.9), encoded by NQ562_RS03535.
Subsystem: ketogenesis

- (S)-3-hydroxy-3-methylglutaryl-CoA => acetoacetate + acetyl-CoA in the system. hydroxymethylglutaryl-CoA lyase (EC 4.1.3.4), encoded by NQ562_RS01430.
Subsystem: mevalonate degradation

- ATP + L-homoserine => ADP + O-phospho-L-homoserine + H+ in the system. homoserine kinase (EC 2.7.1.39), encoded by thrB.
- 2-iminopropanoate + H2O => ammonium + pyruvate in the system. 2-iminopropanoate deaminase (EC 3.5.99.10), encoded by NQ562_RS08835 or NQ562_RS03530 or NQ562_RS00690.
Subsystem: L-methionine biosynthesis II (plants)

- ATP + L-homoserine => ADP + O-phospho-L-homoserine + H+ in the system. homoserine kinase (EC 2.7.1.39), encoded by thrB.
- O-phospho-L-homoserine + H2O => phosphate + L-threonine in the system. threonine synthase (EC 4.2.3.1), encoded by thrC.
Subsystem: L-threonine biosynthesis

- acetyl-CoA + L-homoserine <=> CoA + O-acetyl-L-homoserine in the system. homoserine O-acetyltransferase (EC 2.3.1.31), encoded by NQ562_RS08180.
- O-acetyl-L-homoserine + hydrogen sulfide <=> acetate + L-homocysteine + H+ in the system. O-acetylhomoserine sulfhydrylase (EC 2.5.1.49), encoded by WP_014129165.1.
Subsystem: L-homocysteine biosynthesis

- 5-METHYL-THF-GLU-N + L-homocysteine => L-methionine + H4PteGlun in the system. cob(I)alamin-dependent methionine synthase (EC 2.1.1.13), encoded by NQ562_RS09765.
Subsystem: L-methionine biosynthesis III

- 5-METHYL-THF-GLU-N + L-homocysteine => L-methionine + H4PteGlun in the system. cob(I)alamin-dependent methionine synthase (EC 2.1.1.13), encoded by NQ562_RS09765.
- S-methyl-L-methionine + L-homocysteine => 2 L-methionine + H+ in the system. homocysteine S-methyltransferase;S-methylmethionine homocysteine methyltransferase;S-methyl-L-methionine:homocysteine S-methyltransferase;S-methylmethionine:homocysteine S-methyltransferase (EC 2.1.1.10), encoded by mmuM.
Subsystem: L-methionine salvage from L-homocysteine

- 4-(beta-D-ribofuranosyl)-N-succinylaminobenzene 5'-phosphate => 4-(beta-D-ribofuranosyl)aminobenzene-5'-phosphate + fumarate in the system. 4-(beta-D-ribofuranosyl)-N-succinylaminobenzene 5'-phosphate lyase, encoded by purB.
Subsystem: tetrahydromethanopterin biosynthesis

- coproporphyrinogen III + 2 S-Adenosyl-L-methionine => 2 CO2 + 2 5'-deoxyadenosine + 2 L-methionine + protoporphyrinogen IX in the system. coproporphyrinogen dehydrogenase;coproporphyrinogen III dehydrogenase (EC 1.3.98.3), encoded by hemW.
Subsystem: 3,8-divinyl-chlorophyllide a biosynthesis II (anaerobic)

- coproporphyrinogen III + 2 S-Adenosyl-L-methionine => 2 CO2 + 2 5'-deoxyadenosine + 2 L-methionine + protoporphyrinogen IX in the system. coproporphyrinogen dehydrogenase;coproporphyrinogen III dehydrogenase (EC 1.3.98.3), encoded by hemW.
Subsystem: heme b biosynthesis II (anaerobic)

- 6-(hydroxymethyl)-7,8-dihydropterin + ATP => AMP + (7,8-dihydropterin-6-yl)methyl diphosphate + H+ in the system. 2-amino-4-hydroxy-6-hydroxymethyldihydropteridine pyrophosphokinase;ATP:2-amino-4-hydroxy-6-hydroxymethyl-7,8-dihydropteridine 6-diphosphotransferase;2-amino-4-hydroxy-6-hydroxymethyldihydropteridine diphosphokinase;6-hydroxymethyl-7,8-dihydropterin pyrophosphokinase (EC 2.7.6.3), encoded by folK.
Subsystem: 6-hydroxymethyl-dihydropterin diphosphate biosynthesis I

- 6-(hydroxymethyl)-7,8-dihydropterin + ATP => AMP + (7,8-dihydropterin-6-yl)methyl diphosphate + H+ in the system. 2-amino-4-hydroxy-6-hydroxymethyldihydropteridine pyrophosphokinase;ATP:2-amino-4-hydroxy-6-hydroxymethyl-7,8-dihydropteridine 6-diphosphotransferase;2-amino-4-hydroxy-6-hydroxymethyldihydropteridine diphosphokinase;6-hydroxymethyl-7,8-dihydropterin pyrophosphokinase (EC 2.7.6.3), encoded by folK.
- GTP + H2O => 7,8-dihydroneopterin 2',3'-cyclic phosphate + formate + diphosphate + H+ in the system. GTP cyclohydrolase IV (EC 3.5.4.39), encoded by folE2.
Subsystem: 6-hydroxymethyl-dihydropterin diphosphate biosynthesis II (Methanocaldococcus)

- 6-(hydroxymethyl)-7,8-dihydropterin + ATP => AMP + (7,8-dihydropterin-6-yl)methyl diphosphate + H+ in the system. 2-amino-4-hydroxy-6-hydroxymethyldihydropteridine pyrophosphokinase;ATP:2-amino-4-hydroxy-6-hydroxymethyl-7,8-dihydropteridine 6-diphosphotransferase;2-amino-4-hydroxy-6-hydroxymethyldihydropteridine diphosphokinase;6-hydroxymethyl-7,8-dihydropterin pyrophosphokinase (EC 2.7.6.3), encoded by folK.
- GTP + 3 H2O => 2,5-diamino-6-(5-phospho-D-ribosylamino)pyrimidin-4(3H)-one + formate + diphosphate + 2 H+ in the system. GTP cyclohydrolase II (EC 3.5.4.25), encoded by NQ562_RS01290.
Subsystem: 6-hydroxymethyl-dihydropterin diphosphate biosynthesis III (Chlamydia)

- 6-(hydroxymethyl)-7,8-dihydropterin + ATP => AMP + (7,8-dihydropterin-6-yl)methyl diphosphate + H+ in the system. 2-amino-4-hydroxy-6-hydroxymethyldihydropteridine pyrophosphokinase;ATP:2-amino-4-hydroxy-6-hydroxymethyl-7,8-dihydropteridine 6-diphosphotransferase;2-amino-4-hydroxy-6-hydroxymethyldihydropteridine diphosphokinase;6-hydroxymethyl-7,8-dihydropterin pyrophosphokinase (EC 2.7.6.3), encoded by folK.
Subsystem: 6-hydroxymethyl-dihydropterin diphosphate biosynthesis IV (Plasmodium)

- 6-(hydroxymethyl)-7,8-dihydropterin + ATP => AMP + (7,8-dihydropterin-6-yl)methyl diphosphate + H+ in the system. 2-amino-4-hydroxy-6-hydroxymethyldihydropteridine pyrophosphokinase;ATP:2-amino-4-hydroxy-6-hydroxymethyl-7,8-dihydropteridine 6-diphosphotransferase;2-amino-4-hydroxy-6-hydroxymethyldihydropteridine diphosphokinase;6-hydroxymethyl-7,8-dihydropterin pyrophosphokinase (EC 2.7.6.3), encoded by folK.
- GTP + H2O => 7,8-dihydroneopterin 2',3'-cyclic phosphate + formate + diphosphate + H+ in the system. GTP cyclohydrolase IV (EC 3.5.4.39), encoded by folE2.
Subsystem: 6-hydroxymethyl-dihydropterin diphosphate biosynthesis V (Pyrococcus)

- guanosine + phosphate <=> guanine + alpha-D-ribose-1-phosphate in the system. guanosine phosphorylase (EC 2.4.2.15, 2.4.2.1), encoded by NQ562_RS05720.
- guanine + 5-phospho-alpha-D-ribose 1-diphosphate => GMP + diphosphate in the system. guanine phosphoribosyltransferase (EC 2.4.2.8), encoded by hpt.
Subsystem: guanine and guanosine salvage

- guanine + 5-phospho-alpha-D-ribose 1-diphosphate => GMP + diphosphate in the system. guanine phosphoribosyltransferase (EC 2.4.2.8), encoded by hpt.
Subsystem: guanine and guanosine salvage II

- an oxidized electron carrier + glycine + GTP + (-)CH2H4folate + H2O + a tRNA uridine34 => DIHYDROFOLATE-GLU-N + A(H2) + GDP + 2 H+ + phosphate + 5-carbo-me-ami-me-ur-34-tRNALeu in the system. 5-carboxymethylaminomethyluridineuridine-[tRNA] synthase;5-carboxymethylaminomethyluridine-tRNA synthase, encoded by mnmG.
- L-cysteine + -Cys- => L-alanine + C15812 in the system. cysteine desulfurase;L-cysteine:[protein cysteine] sulfurtransferase, encoded by NQ562_RS00330.
Subsystem: tRNA-uridine 2-thiolation (yeast mitochondria)

- ATP + dGMP <=> ADP + dGDP in the system. dGMP kinase;deoxyguanylate kinase (EC 2.7.4.13, 2.7.4.12), encoded by gmk.
- ATP + dGDP => ADP + dGTP in the system. dGDP kinase (EC 2.7.4.6), encoded by NQ562_RS10130.
Subsystem: purine deoxyribonucleosides salvage

- (R)-S-lactoylglutathione + H2O => (R)-lactate + glutathione + H+ in the system. S-lactoylglutathione hydrolase;glyoxalase II (cytoplasmic);hydroxyacylglutathione hydrolase (EC 3.1.2.6), encoded by NQ562_RS03205.
Subsystem: methylglyoxal degradation I

- an oxidized electron carrier + glycolate => A(H2) + glyoxylate in the system. glycolate dehydrogenase;glycolate oxidase (EC 1.1.99.14), encoded by NQ562_RS08170 or NQ562_RS00635.
Subsystem: glycolate and glyoxylate degradation II

- an oxidized electron carrier + glycolate => A(H2) + glyoxylate in the system. glycolate dehydrogenase;glycolate oxidase (EC 1.1.99.14), encoded by NQ562_RS08170 or NQ562_RS00635.
Subsystem: glycolate and glyoxylate degradation III

- L-alanyl-L-glutamate + H2O => L-glutamate + L-alanine in the system. alanylglutamate dipeptidase (EC 3.4.13.18), encoded by pepD or pepD.
Subsystem: muropeptide degradation

- glycerone phosphate + NADH-P-OR-NOP + H+ => sn-glycerol 3-phosphate + NAD(P)+ in the system. glycerol-3-phosphate dehydrogenase (EC 1.1.1.94), encoded by NQ562_RS05650.
- CTP + 1-acyl-2-hexadecenoyl-sn-glycero-3-phosphate + H+ => CDP-DAG + diphosphate in the system. phosphatidate cytidylyltransferase;CTP:phosphatidate cytidyltransferase;CDP-diacylglycerol synthase (EC 2.7.7.41), encoded by NQ562_RS04085.
Subsystem: CDP-diacylglycerol biosynthesis I

- glycerone phosphate + NADH-P-OR-NOP + H+ => sn-glycerol 3-phosphate + NAD(P)+ in the system. glycerol-3-phosphate dehydrogenase (EC 1.1.1.94), encoded by NQ562_RS05650.
- CTP + 1-acyl-2-hexadecenoyl-sn-glycero-3-phosphate + H+ => CDP-DAG + diphosphate in the system. phosphatidate cytidylyltransferase;CTP:phosphatidate cytidyltransferase;CDP-diacylglycerol synthase (EC 2.7.7.41), encoded by NQ562_RS04085.
Subsystem: CDP-diacylglycerol biosynthesis II

- glycerone phosphate + NADH-P-OR-NOP + H+ => sn-glycerol 3-phosphate + NAD(P)+ in the system. glycerol-3-phosphate dehydrogenase (EC 1.1.1.94), encoded by NQ562_RS05650.
Subsystem: glucosylglycerol biosynthesis

- ATP + L-glutamate => ADP + gamma-L-glutamyl 5-phosphate in the system. glutamate 5-kinase;gamma-glutamyl kinase (EC 2.7.2.11), encoded by proB.
- gamma-L-glutamyl 5-phosphate + NADPH + H+ => L-glutamate-5-semialdehyde + NADP+ + phosphate in the system. glutamate-5-semialdehyde dehydrogenase;gamma-glutamyl phosphate reductase (EC 1.2.1.41), encoded by NQ562_RS00805.
Subsystem: L-Ndelta-acetylornithine biosynthesis

- ATP + L-glutamate => ADP + gamma-L-glutamyl 5-phosphate in the system. glutamate 5-kinase;gamma-glutamyl kinase (EC 2.7.2.11), encoded by proB.
- gamma-L-glutamyl 5-phosphate + NADPH + H+ => L-glutamate-5-semialdehyde + NADP+ + phosphate in the system. glutamate-5-semialdehyde dehydrogenase;gamma-glutamyl phosphate reductase (EC 1.2.1.41), encoded by NQ562_RS00805.
Subsystem: L-ornithine biosynthesis II

- CoA + 3-oxo-5,6-didehydrosuberyl-CoA => acetyl-CoA + trans-2,3-dehydroadipyl-coA in the system. 3-oxo-5,6-dehydrosuberyl-CoA thiolase;3-oxoacyl CoA thiolase;3-ketoacyl-CoA thiolase, peroxisomal (EC 2.3.1.223), encoded by NQ562_RS02110. PMID 20660314.
- 3-oxoadipyl-CoA + CoA => acetyl-CoA + succinyl-CoA in the system. beta-ketoadipyl-CoA thiolase;3-oxoadipyl-CoA thiolase;beta-ketoadipyl CoA thiolase;succinyl-CoA:acetyl-CoA C-succinyltransferase (EC 2.3.1.174), encoded by NQ562_RS02110.
Subsystem: phenylacetate degradation I (aerobic)

- L-glutamine + H2O => ammonium + L-glutamate in the system. glutaminase;glutaminase B (EC 3.5.1.38, 3.5.1.2), encoded by glsA.
Subsystem: L-glutamine degradation I

- L-glutamate + NAD+ + H2O => 2-oxoglutarate + ammonium + NADH + H+ in the system. glutamate dehydrogenase (NAD-dependent);NAD-dependent glutamate dehydrogenase (EC 1.4.1.2), encoded by NQ562_RS02935.
Subsystem: L-glutamate degradation I

- L-glutamate + NAD+ + H2O => 2-oxoglutarate + ammonium + NADH + H+ in the system. glutamate dehydrogenase (NAD-dependent);NAD-dependent glutamate dehydrogenase (EC 1.4.1.2), encoded by NQ562_RS02935.
Subsystem: ethylene biosynthesis IV (engineered)

- ATP + D-Glucose => ADP + D-glucose-6-phosphate + H+ in the system. glucokinase;alpha-D-glucopyranose 6-kinase;ATP:D-glucose 6-phosphotransferase;hexokinase (EC 2.7.1.1, 2.7.1.2), encoded by NQ562_RS02010.
Subsystem: GDP-glucose biosynthesis

- ATP + D-Glucose => ADP + D-glucose-6-phosphate + H+ in the system. glucokinase;alpha-D-glucopyranose 6-kinase;ATP:D-glucose 6-phosphotransferase;hexokinase (EC 2.7.1.1, 2.7.1.2), encoded by NQ562_RS02010.
Subsystem: glucose and glucose-1-phosphate degradation

- ATP + D-Glucose => ADP + D-glucose-6-phosphate + H+ in the system. glucokinase;alpha-D-glucopyranose 6-kinase;ATP:D-glucose 6-phosphotransferase;hexokinase (EC 2.7.1.1, 2.7.1.2), encoded by NQ562_RS02010.
Subsystem: glycogen degradation I

- ATP + D-Glucose => ADP + D-glucose-6-phosphate + H+ in the system. glucokinase;alpha-D-glucopyranose 6-kinase;ATP:D-glucose 6-phosphotransferase;hexokinase (EC 2.7.1.1, 2.7.1.2), encoded by NQ562_RS02010.
- D-glucose-6-phosphate <=> beta-D-fructofuranose 6-phosphate in the system. phosphohexose isomerase;phosphoglucose isomerase;glucose-6-phosphate isomerase;Glucose-6-phosphate isomerase;glucose 6-phosphate isomerase (EC 5.3.1.9), encoded by NQ562_RS08985.
Subsystem: sucrose degradation III (sucrose invertase)

- ATP + D-Glucose => ADP + D-glucose-6-phosphate + H+ in the system. glucokinase;alpha-D-glucopyranose 6-kinase;ATP:D-glucose 6-phosphotransferase;hexokinase (EC 2.7.1.1, 2.7.1.2), encoded by NQ562_RS02010.
Subsystem: trehalose degradation I (low osmolarity)

- ATP + D-Glucose => ADP + D-glucose-6-phosphate + H+ in the system. glucokinase;alpha-D-glucopyranose 6-kinase;ATP:D-glucose 6-phosphotransferase;hexokinase (EC 2.7.1.1, 2.7.1.2), encoded by NQ562_RS02010.
Subsystem: trehalose degradation II (cytosolic)

- ATP + D-Glucose => ADP + D-glucose-6-phosphate + H+ in the system. glucokinase;alpha-D-glucopyranose 6-kinase;ATP:D-glucose 6-phosphotransferase;hexokinase (EC 2.7.1.1, 2.7.1.2), encoded by NQ562_RS02010.
Subsystem: trehalose degradation IV

- ATP + D-Glucose => ADP + D-glucose-6-phosphate + H+ in the system. glucokinase;alpha-D-glucopyranose 6-kinase;ATP:D-glucose 6-phosphotransferase;hexokinase (EC 2.7.1.1, 2.7.1.2), encoded by NQ562_RS02010.
Subsystem: trehalose degradation V

- D-glucarate => 5-dehydro-4-deoxy-D-glucarate + H2O in the system. D-glucarate dehydratase (EC 4.2.1.40), encoded by NQ562_RS04230.
- ATP + (R)-glycerate => 2-phospho-D-glycerate + ADP + H+ in the system. glycerate 2-kinase (EC 2.7.1.165), encoded by NQ562_RS01515.
Subsystem: D-glucarate degradation I

- D-glucarate => 5-dehydro-4-deoxy-D-glucarate + H2O in the system. D-glucarate dehydratase (EC 4.2.1.40), encoded by NQ562_RS04230.
Subsystem: D-glucarate degradation II

- alpha-D-glucopyranose 1-phosphate + H+ + UTP <=> UDP-alpha-D-glucose + diphosphate in the system. UTP-glucose-1-phosphate uridylyltransferase;UTP--glucose-1-phosphate uridylyltransferase;UDP-glucose pyrophosphorylase;UTPmdashglucose-1-phosphate uridylyltransferase;UTP:glucose-1-phosphate uridylyltransferase;UDP-galactose/glucose pyrophosphorylase;UDP-D-glucose pyrophosphorylase (EC 2.7.7.64, 2.7.7.9), encoded by galU or NQ562_RS06515. PMID 16829585.
Subsystem: UDP-alpha-D-glucose biosynthesis I

- alpha-D-glucopyranose 1-phosphate + H+ + UTP <=> UDP-alpha-D-glucose + diphosphate in the system. UTP-glucose-1-phosphate uridylyltransferase;UTP--glucose-1-phosphate uridylyltransferase;UDP-glucose pyrophosphorylase;UTPmdashglucose-1-phosphate uridylyltransferase;UTP:glucose-1-phosphate uridylyltransferase;UDP-galactose/glucose pyrophosphorylase;UDP-D-glucose pyrophosphorylase (EC 2.7.7.64, 2.7.7.9), encoded by galU or NQ562_RS06515. PMID 16829585.
- UDP-alpha-D-glucose <=> UDP-alpha-D-galactose in the system. UDP-glucose 4-epimerase;UDP-galactose 4-epimerase;UDP-D-glucose/UDP-D-galactose 4-epimerase;UDP-glucose-4-epimerase (EC 5.1.3.2), encoded by NQ562_RS10695 or NQ562_RS05790.
Subsystem: stachyose degradation

- alpha-D-glucopyranose 1-phosphate + H+ + UTP <=> UDP-alpha-D-glucose + diphosphate in the system. UTP-glucose-1-phosphate uridylyltransferase;UTP--glucose-1-phosphate uridylyltransferase;UDP-glucose pyrophosphorylase;UTPmdashglucose-1-phosphate uridylyltransferase;UTP:glucose-1-phosphate uridylyltransferase;UDP-galactose/glucose pyrophosphorylase;UDP-D-glucose pyrophosphorylase (EC 2.7.7.64, 2.7.7.9), encoded by galU or NQ562_RS06515. PMID 16829585.
- D-glucose-6-phosphate <=> beta-D-fructofuranose 6-phosphate in the system. phosphohexose isomerase;phosphoglucose isomerase;glucose-6-phosphate isomerase;Glucose-6-phosphate isomerase;glucose 6-phosphate isomerase (EC 5.3.1.9), encoded by NQ562_RS08985.
Subsystem: sucrose degradation II (sucrose synthase)

- di-trans,octa-cis-undecaprenyl phosphate + UDP-N-acetyl-alpha-D-glucosamine => N-acetyl-alpha-D-glucosaminyldiphospho-ditrans,octacis-undecaprenol + UMP in the system. undecaprenyl-phosphate N-acetylglucosaminyl 1-phosphate transferase;UDP-N-acetylglucosaminemdashundecaprenyl-phosphate N-acetylglucosaminephosphotransferase (EC 2.7.8.33), encoded by NQ562_RS08100.
Subsystem: Escherichia coli serotype O86 O-antigen biosynthesis

- di-trans,octa-cis-undecaprenyl phosphate + UDP-N-acetyl-alpha-D-glucosamine => N-acetyl-alpha-D-glucosaminyldiphospho-ditrans,octacis-undecaprenol + UMP in the system. undecaprenyl-phosphate N-acetylglucosaminyl 1-phosphate transferase;UDP-N-acetylglucosaminemdashundecaprenyl-phosphate N-acetylglucosaminephosphotransferase (EC 2.7.8.33), encoded by NQ562_RS08100.
Subsystem: Escherichia coli serotype O9a O-antigen biosynthesis

- di-trans,octa-cis-undecaprenyl phosphate + UDP-N-acetyl-alpha-D-glucosamine => N-acetyl-alpha-D-glucosaminyldiphospho-ditrans,octacis-undecaprenol + UMP in the system. undecaprenyl-phosphate N-acetylglucosaminyl 1-phosphate transferase;UDP-N-acetylglucosaminemdashundecaprenyl-phosphate N-acetylglucosaminephosphotransferase (EC 2.7.8.33), encoded by NQ562_RS08100.
Subsystem: beta-D-galactosaminyl-(1rarr3)-N-acetyl-alpha-D-galactosamine biosynthesis

- di-trans,octa-cis-undecaprenyl phosphate + UDP-N-acetyl-alpha-D-glucosamine => N-acetyl-alpha-D-glucosaminyldiphospho-ditrans,octacis-undecaprenol + UMP in the system. undecaprenyl-phosphate N-acetylglucosaminyl 1-phosphate transferase;UDP-N-acetylglucosaminemdashundecaprenyl-phosphate N-acetylglucosaminephosphotransferase (EC 2.7.8.33), encoded by NQ562_RS08100.
Subsystem: enterobacterial common antigen biosynthesis

- ATP + (R)-glycerate => 2-phospho-D-glycerate + ADP + H+ in the system. glycerate 2-kinase (EC 2.7.1.165), encoded by NQ562_RS01515.
Subsystem: 2-O-alpha-mannosyl-D-glycerate degradation

- ATP + (R)-glycerate => 2-phospho-D-glycerate + ADP + H+ in the system. glycerate 2-kinase (EC 2.7.1.165), encoded by NQ562_RS01515.
- D-galactarate => 5-dehydro-4-deoxy-D-glucarate + H2O in the system. galactarate dehydratase;D-galactarate dehydratase (EC 4.2.1.42), encoded by garD.
Subsystem: D-galactarate degradation I

- ATP + (R)-glycerate => 2-phospho-D-glycerate + ADP + H+ in the system. glycerate 2-kinase (EC 2.7.1.165), encoded by NQ562_RS01515.
- 2-phospho-D-glycerate <=> phosphoenolpyruvate + H2O in the system. enolase;phosphoglycerate enolase;phosphopyruvate hydratase (EC 4.2.1.11), encoded by eno.
Subsystem: formaldehyde assimilation I (serine pathway)

- 5-10-METHENYL-THF-GLU-N + H2O <=> FORMYL-THF-GLU-N + H+ in the system. methenyl tetrahydrofolate cyclohydrolase;methenyltetrahydrofolate cyclohydrolase;5,10-methenyltetrahydrofolate 5-hydrolase (decyclizing);5,10-methenyl-tetrahydropteroyl-[gamma-Glu] 5-hydrolase (decyclizing) (EC 3.5.4.9), encoded by NQ562_RS00585 or NQ562_RS00900.
- N1-(5-phospho-beta-D-ribosyl)glycinamide + FORMYL-THF-GLU-N <=> N2-formyl-N1-(5-phospho-beta-D-ribosyl)glycinamide + H+ + H4PteGlun in the system. phosphoribosylglycinamide formyltransferase (EC 2.1.2.2), encoded by purN.
Subsystem: tetrahydrofolate salvage from 5,10-methenyltetrahydrofolate

- UDP-alpha-D-galactose <=> UDP-alpha-D-galactofuranose in the system. UDP-galactopyranose mutase (EC 5.4.99.9), encoded by glf.
Subsystem: O-antigen building blocks biosynthesis (E. coli)

- UDP-alpha-D-galactose <=> UDP-alpha-D-galactofuranose in the system. UDP-galactopyranose mutase (EC 5.4.99.9), encoded by glf.
Subsystem: UDP-alpha-D-galactofuranose biosynthesis

- UDP-alpha-D-glucose <=> UDP-alpha-D-galactose in the system. UDP-glucose 4-epimerase;UDP-galactose 4-epimerase;UDP-D-glucose/UDP-D-galactose 4-epimerase;UDP-glucose-4-epimerase (EC 5.1.3.2), encoded by NQ562_RS10695 or NQ562_RS05790.
- UDP-alpha-D-galactose <=> UDP-alpha-D-galactofuranose in the system. UDP-galactopyranose mutase (EC 5.4.99.9), encoded by glf.
Subsystem: mycolyl-arabinogalactan-peptidoglycan complex biosynthesis

- UDP-alpha-D-glucose <=> UDP-alpha-D-galactose in the system. UDP-glucose 4-epimerase;UDP-galactose 4-epimerase;UDP-D-glucose/UDP-D-galactose 4-epimerase;UDP-glucose-4-epimerase (EC 5.1.3.2), encoded by NQ562_RS10695 or NQ562_RS05790.
- UDP-alpha-D-galactose <=> UDP-alpha-D-galactofuranose in the system. UDP-galactopyranose mutase (EC 5.4.99.9), encoded by glf.
Subsystem: superpathway of UDP-glucose-derived O-antigen building blocks biosynthesis

- guanosine + phosphate <=> guanine + alpha-D-ribose-1-phosphate in the system. guanosine phosphorylase (EC 2.4.2.15, 2.4.2.1), encoded by NQ562_RS05720.
Subsystem: guanosine nucleotides degradation III

- guanosine + phosphate <=> guanine + alpha-D-ribose-1-phosphate in the system. guanosine phosphorylase (EC 2.4.2.15, 2.4.2.1), encoded by NQ562_RS05720.
- phosphate + uridine <=> alpha-D-ribose-1-phosphate + uracil in the system. uridine phosphorylase (EC 2.4.2.2, 2.4.2.3), encoded by udp.
Subsystem: nucleoside and nucleotide degradation (archaea)

- guanosine + phosphate <=> guanine + alpha-D-ribose-1-phosphate in the system. guanosine phosphorylase (EC 2.4.2.15, 2.4.2.1), encoded by NQ562_RS05720.
- alpha-D-ribose-1-phosphate <=> ribose-5-phosphate in the system. phosphodeoxyribomutase;alpha-D-ribose 1,5-phosphomutase (EC 5.4.2.7), encoded by NQ562_RS01335.
Subsystem: purine ribonucleosides degradation

- D-galactarate => 5-dehydro-4-deoxy-D-glucarate + H2O in the system. galactarate dehydratase;D-galactarate dehydratase (EC 4.2.1.42), encoded by garD.
Subsystem: D-galactarate degradation II

- UDP-alpha-D-glucose + galactosyl-(glucosyl)2-(heptosyl)3-Kdo2-lipid A-bisphosphate => galactosyl-(glucosyl)3-(heptosyl)3-Kdo2-lipid A-bisphosphate + H+ + UDP in the system. lipopolysaccharide glucosyltransferase (EC 2.4.1.58), encoded by NQ562_RS01605.
- ADP-L-glycero-beta-D-manno-heptose + heptosyl-Kdo2-lipid A => ADP + (heptosyl)2-Kdo2-lipid A + H+ in the system. ADP-heptosemdashLPS heptosyltransferase, encoded by WP_009014817.1.
Subsystem: Lipid A-core biosynthesis (E. coli K-12)

- (S)-malate <=> fumarate + H2O in the system. fumarase;fumarate hydratase;fumarase C;fumarase A;fumarase B (EC 4.2.1.2), encoded by fumC.
- ATP + hydrogencarbonate + propanoyl-CoA <=> ADP + (S)-methylmalonyl-CoA + H+ + phosphate in the system. propionyl-CoA carboxylase;propionyl CoA carboxylase (EC 6.4.1.3), encoded by WP_009016130.1.
Subsystem: anaerobic energy metabolism (invertebrates, mitochondrial)

- (S)-malate <=> fumarate + H2O in the system. fumarase;fumarate hydratase;fumarase C;fumarase A;fumarase B (EC 4.2.1.2), encoded by fumC.
Subsystem: pyruvate fermentation to propanoate I

- (S)-malate <=> fumarate + H2O in the system. fumarase;fumarate hydratase;fumarase C;fumarase A;fumarase B (EC 4.2.1.2), encoded by fumC.
- ATP + oxaloacetate => ADP + CO2 + phosphoenolpyruvate in the system. phosphoenolpyruvate carboxykinase (ATP) (EC 4.1.1.49), encoded by pckA.
Subsystem: superpathway of glyoxylate cycle and fatty acid degradation

- 2-iminopropanoate + H2O => ammonium + pyruvate in the system. 2-iminopropanoate deaminase (EC 3.5.99.10), encoded by NQ562_RS08835 or NQ562_RS03530 or NQ562_RS00690.
Subsystem: D-serine degradation

- 2-iminopropanoate + H2O => ammonium + pyruvate in the system. 2-iminopropanoate deaminase (EC 3.5.99.10), encoded by NQ562_RS08835 or NQ562_RS03530 or NQ562_RS00690.
Subsystem: L-cysteine degradation II

- 2-iminopropanoate + H2O => ammonium + pyruvate in the system. 2-iminopropanoate deaminase (EC 3.5.99.10), encoded by NQ562_RS08835 or NQ562_RS03530 or NQ562_RS00690.
Subsystem: L-serine degradation

- 2-iminopropanoate + H2O => ammonium + pyruvate in the system. 2-iminopropanoate deaminase (EC 3.5.99.10), encoded by NQ562_RS08835 or NQ562_RS03530 or NQ562_RS00690.
Subsystem: L-tryptophan degradation II (via pyruvate)

- 2-iminopropanoate + H2O => ammonium + pyruvate in the system. 2-iminopropanoate deaminase (EC 3.5.99.10), encoded by NQ562_RS08835 or NQ562_RS03530 or NQ562_RS00690.
Subsystem: felinine and 3-methyl-3-sulfanylbutan-1-ol biosynthesis